Fatty acid metabolism - Lytechinus variegatus (green sea urchin)
KEGG pathway lvg01212
Organism: Lytechinus variegatus (green sea urchin) (Eukaryotes > Animals > other Deuterostomes > Echinoderms)
The steps and any description are KEGG's general ones. This genome's genes are matched to them by orthology.
Class: Pathway map

Fatty acid biosynthesis, elongation (module M00083, complete in this genome):
1) Acetyl-[acyl-carrier protein] + Malonyl-[acyl-carrier protein] => Acetoacetyl-[acp]. Acetyl-[acyl-carrier protein] + Malonyl-[acyl-carrier protein] <=> Acetoacetyl-[acp] + CO2 + Acyl-carrier protein (R04355, EC 2.3.1.179, 2.3.1.85). Catalysed by fatty acid synthase, animal type: 121422288; 3-oxoacyl-[acyl-carrier-protein] synthase II: 121420406.
2) Acetoacetyl-[acp] => (3R)-3-Hydroxybutanoyl-[acyl-carrier protein]. (3R)-3-Hydroxybutanoyl-[acyl-carrier protein] + NADP+ <=> Acetoacetyl-[acp] + NADPH + H+ (R04533, EC 2.3.1.85). Catalysed by fatty acid synthase, animal type: 121422288.
3) (3R)-3-Hydroxybutanoyl-[acyl-carrier protein] => But-2-enoyl-[acyl-carrier protein]. (3R)-3-Hydroxybutanoyl-[acyl-carrier protein] <=> But-2-enoyl-[acyl-carrier protein] + H2O (R04428, EC 2.3.1.85, 4.2.1.-). Catalysed by fatty acid synthase, animal type: 121422288; 3-hydroxyacyl-thioester dehydratase, animal type: htd2 (121417964).
4) But-2-enoyl-[acyl-carrier protein] => Butyryl-[acp]. Butyryl-[acp] + NADP+ <=> But-2-enoyl-[acyl-carrier protein] + NADPH + H+ (R04430, EC 2.3.1.85, 1.3.1.-). Catalysed by fatty acid synthase, animal type: 121422288; mitochondrial enoyl-[acyl-carrier protein] reductase / trans-2-enoyl-CoA reductase: 121431338.
5) Butyryl-[acp] + Malonyl-[acyl-carrier protein] => 3-Oxohexanoyl-[acp]. Butyryl-[acp] + Malonyl-[acyl-carrier protein] <=> 3-Oxohexanoyl-[acp] + CO2 + Acyl-carrier protein (R04952, EC 2.3.1.179, 2.3.1.85). Catalysed by fatty acid synthase, animal type: 121422288; 3-oxoacyl-[acyl-carrier-protein] synthase II: 121420406.
6) 3-Oxohexanoyl-[acp] => (3R)-3-Hydroxyhexanoyl-[acyl-carrier protein]. (3R)-3-Hydroxyhexanoyl-[acyl-carrier protein] + NADP+ <=> 3-Oxohexanoyl-[acp] + NADPH + H+ (R04953, EC 2.3.1.85). Catalysed by fatty acid synthase, animal type: 121422288.
7) (3R)-3-Hydroxyhexanoyl-[acyl-carrier protein] => trans-Hex-2-enoyl-[acp]. (3R)-3-Hydroxyhexanoyl-[acyl-carrier protein] <=> trans-Hex-2-enoyl-[acp] + H2O (R04954, EC 2.3.1.85, 4.2.1.-). Catalysed by fatty acid synthase, animal type: 121422288; 3-hydroxyacyl-thioester dehydratase, animal type: htd2.
8) trans-Hex-2-enoyl-[acp] => Hexanoyl-[acp]. Hexanoyl-[acp] + NADP+ <=> trans-Hex-2-enoyl-[acp] + NADPH + H+ (R04956, EC 2.3.1.85, 1.3.1.-). Catalysed by fatty acid synthase, animal type: 121422288; mitochondrial enoyl-[acyl-carrier protein] reductase / trans-2-enoyl-CoA reductase: 121431338.
9) Hexanoyl-[acp] + Malonyl-[acyl-carrier protein] => 3-Oxooctanoyl-[acp]. Hexanoyl-[acp] + Malonyl-[acyl-carrier protein] <=> 3-Oxooctanoyl-[acp] + CO2 + Acyl-carrier protein (R04957, EC 2.3.1.179, 2.3.1.85). Catalysed by fatty acid synthase, animal type: 121422288; 3-oxoacyl-[acyl-carrier-protein] synthase II: 121420406.
10) 3-Oxooctanoyl-[acp] => (3R)-3-Hydroxyoctanoyl-[acyl-carrier protein]. (3R)-3-Hydroxyoctanoyl-[acyl-carrier protein] + NADP+ <=> 3-Oxooctanoyl-[acp] + NADPH + H+ (R04536, EC 2.3.1.85). Catalysed by fatty acid synthase, animal type: 121422288.
11) (3R)-3-Hydroxyoctanoyl-[acyl-carrier protein] => trans-Oct-2-enoyl-[acp]. (3R)-3-Hydroxyoctanoyl-[acyl-carrier protein] <=> trans-Oct-2-enoyl-[acp] + H2O (R04537, EC 2.3.1.85, 4.2.1.-). Catalysed by fatty acid synthase, animal type: 121422288; 3-hydroxyacyl-thioester dehydratase, animal type: htd2.
12) trans-Oct-2-enoyl-[acp] => Octanoyl-[acp]. Octanoyl-[acp] + NADP+ <=> trans-Oct-2-enoyl-[acp] + NADPH + H+ (R04959, EC 2.3.1.85, 1.3.1.-). Catalysed by fatty acid synthase, animal type: 121422288; mitochondrial enoyl-[acyl-carrier protein] reductase / trans-2-enoyl-CoA reductase: 121431338.
13) Octanoyl-[acp] + Malonyl-[acyl-carrier protein] => 3-Oxodecanoyl-[acp]. Octanoyl-[acp] + Malonyl-[acyl-carrier protein] <=> 3-Oxodecanoyl-[acp] + CO2 + Acyl-carrier protein (R04960, EC 2.3.1.179, 2.3.1.85). Catalysed by fatty acid synthase, animal type: 121422288; 3-oxoacyl-[acyl-carrier-protein] synthase II: 121420406.
14) 3-Oxodecanoyl-[acp] => (3R)-3-Hydroxydecanoyl-[acyl-carrier protein]. (3R)-3-Hydroxydecanoyl-[acyl-carrier protein] + NADP+ <=> 3-Oxodecanoyl-[acp] + NADPH (R04534, EC 2.3.1.85). Catalysed by fatty acid synthase, animal type: 121422288.
15) (3R)-3-Hydroxydecanoyl-[acyl-carrier protein] => trans-Dec-2-enoyl-[acp]. (3R)-3-Hydroxydecanoyl-[acyl-carrier protein] <=> trans-Dec-2-enoyl-[acp] + H2O (R04535, EC 2.3.1.85, 4.2.1.-). Catalysed by fatty acid synthase, animal type: 121422288; 3-hydroxyacyl-thioester dehydratase, animal type: htd2.
16) trans-Dec-2-enoyl-[acp] => Decanoyl-[acp]. Decanoyl-[acp] + NADP+ <=> trans-Dec-2-enoyl-[acp] + NADPH + H+ (R04962, EC 2.3.1.85, 1.3.1.-). Catalysed by fatty acid synthase, animal type: 121422288; mitochondrial enoyl-[acyl-carrier protein] reductase / trans-2-enoyl-CoA reductase: 121431338.
17) Decanoyl-[acp] + Malonyl-[acyl-carrier protein] => 3-Oxododecanoyl-[acp]. Decanoyl-[acp] + Malonyl-[acyl-carrier protein] <=> 3-Oxododecanoyl-[acp] + CO2 + Acyl-carrier protein (R04963, EC 2.3.1.179, 2.3.1.85). Catalysed by fatty acid synthase, animal type: 121422288; 3-oxoacyl-[acyl-carrier-protein] synthase II: 121420406.
18) 3-Oxododecanoyl-[acp] => (3R)-3-Hydroxydodecanoyl-[acyl-carrier protein]. (3R)-3-Hydroxydodecanoyl-[acyl-carrier protein] + NADP+ <=> 3-Oxododecanoyl-[acp] + NADPH + H+ (R04964, EC 2.3.1.85). Catalysed by fatty acid synthase, animal type: 121422288.
19) (3R)-3-Hydroxydodecanoyl-[acyl-carrier protein] => trans-Dodec-2-enoyl-[acp]. (3R)-3-Hydroxydodecanoyl-[acyl-carrier protein] <=> trans-Dodec-2-enoyl-[acp] + H2O (R04965, EC 2.3.1.85, 4.2.1.-). Catalysed by fatty acid synthase, animal type: 121422288; 3-hydroxyacyl-thioester dehydratase, animal type: htd2.
20) trans-Dodec-2-enoyl-[acp] => Dodecanoyl-[acyl-carrier protein]. Dodecanoyl-[acyl-carrier protein] + NADP+ <=> trans-Dodec-2-enoyl-[acp] + NADPH + H+ (R04725, EC 2.3.1.85, 1.3.1.-). Catalysed by fatty acid synthase, animal type: 121422288; mitochondrial enoyl-[acyl-carrier protein] reductase / trans-2-enoyl-CoA reductase: 121431338.
21) Dodecanoyl-[acyl-carrier protein] + Malonyl-[acyl-carrier protein] => 3-Oxotetradecanoyl-[acp]. Dodecanoyl-[acyl-carrier protein] + Malonyl-[acyl-carrier protein] <=> 3-Oxotetradecanoyl-[acp] + CO2 + Acyl-carrier protein (R04726, EC 2.3.1.179, 2.3.1.85). Catalysed by fatty acid synthase, animal type: 121422288; 3-oxoacyl-[acyl-carrier-protein] synthase II: 121420406.
22) 3-Oxotetradecanoyl-[acp] => (3R)-3-Hydroxytetradecanoyl-[acyl-carrier protein]. (3R)-3-Hydroxytetradecanoyl-[acyl-carrier protein] + NADP+ <=> 3-Oxotetradecanoyl-[acp] + NADPH + H+ (R04566, EC 2.3.1.85). Catalysed by fatty acid synthase, animal type: 121422288.
23) (3R)-3-Hydroxytetradecanoyl-[acyl-carrier protein] => trans-Tetradec-2-enoyl-[acp]. (3R)-3-Hydroxytetradecanoyl-[acyl-carrier protein] <=> trans-Tetradec-2-enoyl-[acp] + H2O (R04568, EC 2.3.1.85, 4.2.1.-). Catalysed by fatty acid synthase, animal type: 121422288; 3-hydroxyacyl-thioester dehydratase, animal type: htd2.
24) trans-Tetradec-2-enoyl-[acp] => Tetradecanoyl-[acp]. Tetradecanoyl-[acp] + NADP+ <=> trans-Tetradec-2-enoyl-[acp] + NADPH + H+ (R04967, EC 2.3.1.85, 1.3.1.-). Catalysed by fatty acid synthase, animal type: 121422288; mitochondrial enoyl-[acyl-carrier protein] reductase / trans-2-enoyl-CoA reductase: 121431338.
25) Tetradecanoyl-[acp] + Malonyl-[acyl-carrier protein] => 3-Oxohexadecanoyl-[acp]. Tetradecanoyl-[acp] + Malonyl-[acyl-carrier protein] <=> 3-Oxohexadecanoyl-[acp] + CO2 + Acyl-carrier protein (R04968, EC 2.3.1.179, 2.3.1.85). Catalysed by fatty acid synthase, animal type: 121422288; 3-oxoacyl-[acyl-carrier-protein] synthase II: 121420406.
26) 3-Oxohexadecanoyl-[acp] => (3R)-3-Hydroxypalmitoyl-[acyl-carrier protein]. (3R)-3-Hydroxypalmitoyl-[acyl-carrier protein] + NADP+ <=> 3-Oxohexadecanoyl-[acp] + NADPH + H+ (R04543, EC 2.3.1.85). Catalysed by fatty acid synthase, animal type: 121422288.
27) (3R)-3-Hydroxypalmitoyl-[acyl-carrier protein] => trans-Hexadec-2-enoyl-[acp]. (3R)-3-Hydroxypalmitoyl-[acyl-carrier protein] <=> trans-Hexadec-2-enoyl-[acp] + H2O (R04544, EC 2.3.1.85, 4.2.1.-). Catalysed by fatty acid synthase, animal type: 121422288; 3-hydroxyacyl-thioester dehydratase, animal type: htd2.
28) trans-Hexadec-2-enoyl-[acp] => Hexadecanoyl-[acp]. Hexadecanoyl-[acp] + NADP+ <=> trans-Hexadec-2-enoyl-[acp] + NADPH + H+ (R04970, EC 2.3.1.85, 1.3.1.-). Catalysed by fatty acid synthase, animal type: 121422288; mitochondrial enoyl-[acyl-carrier protein] reductase / trans-2-enoyl-CoA reductase: 121431338.

beta-Oxidation (module M00087, complete in this genome):
1) Palmitoyl-CoA => trans-Hexadec-2-enoyl-CoA. Palmitoyl-CoA + FAD <=> trans-Hexadec-2-enoyl-CoA + FADH2 (R01279, EC 1.3.3.6, 1.3.8.7, 1.3.8.8, 1.3.8.9). Catalysed by acyl-CoA oxidase: 121409265, 121409266, 121410280, acox1 (121429041); acyl-CoA dehydrogenase: 121428480; long-chain-acyl-CoA dehydrogenase: 121410539, 121410832, 121412007; very long chain acyl-CoA dehydrogenase: acadvl (121429480).
2) trans-Hexadec-2-enoyl-CoA <=> (S)-3-Hydroxyhexadecanoyl-CoA. (S)-3-Hydroxyhexadecanoyl-CoA <=> trans-Hexadec-2-enoyl-CoA + H2O (R04738, EC 4.2.1.17). Catalysed by enoyl-CoA hydratase: echs1 (121422839); enoyl-CoA hydratase / 3-hydroxyacyl-CoA dehydrogenase / 3,2-trans-enoyl-CoA isomerase: 121426262; enoyl-CoA hydratase / long-chain 3-hydroxyacyl-CoA dehydrogenase: hadha (121430716).
3) (S)-3-Hydroxyhexadecanoyl-CoA <=> 3-Oxopalmitoyl-CoA. (S)-3-Hydroxyhexadecanoyl-CoA + NAD+ <=> 3-Oxopalmitoyl-CoA + NADH + H+ (R04737, EC 1.1.1.211, 1.1.1.35). Catalysed by 3-hydroxyacyl-CoA dehydrogenase: hadh (121431981); enoyl-CoA hydratase / 3-hydroxyacyl-CoA dehydrogenase / 3,2-trans-enoyl-CoA isomerase: 121426262; enoyl-CoA hydratase / long-chain 3-hydroxyacyl-CoA dehydrogenase: hadha.
4) 3-Oxopalmitoyl-CoA <=> Tetradecanoyl-CoA + Acetyl-CoA. Tetradecanoyl-CoA + Acetyl-CoA <=> CoA + 3-Oxopalmitoyl-CoA (R03991, EC 2.3.1.16). Catalysed by acetyl-CoA acyltransferase 2: 121417419, 121417458; acetyl-CoA acyltransferase: hadhb (121430787); acetyl-CoA acyltransferase 1: 121425989.
5) Tetradecanoyl-CoA => trans-Tetradec-2-enoyl-CoA. Tetradecanoyl-CoA + FAD <=> trans-Tetradec-2-enoyl-CoA + FADH2 (R03990, EC 1.3.3.6, 1.3.8.7, 1.3.8.8, 1.3.8.9). Catalysed by acyl-CoA oxidase: 121409265, 121409266, 121410280, acox1; acyl-CoA dehydrogenase: 121428480; long-chain-acyl-CoA dehydrogenase: 121410539, 121410832, 121412007; very long chain acyl-CoA dehydrogenase: acadvl.
6) trans-Tetradec-2-enoyl-CoA <=> (S)-3-Hydroxytetradecanoyl-CoA. (S)-3-Hydroxytetradecanoyl-CoA <=> trans-Tetradec-2-enoyl-CoA + H2O (R04740, EC 4.2.1.17). Catalysed by enoyl-CoA hydratase: echs1; enoyl-CoA hydratase / 3-hydroxyacyl-CoA dehydrogenase / 3,2-trans-enoyl-CoA isomerase: 121426262; enoyl-CoA hydratase / long-chain 3-hydroxyacyl-CoA dehydrogenase: hadha.
7) (S)-3-Hydroxytetradecanoyl-CoA <=> 3-Oxotetradecanoyl-CoA. (S)-3-Hydroxytetradecanoyl-CoA + NAD+ <=> 3-Oxotetradecanoyl-CoA + NADH (R04739, EC 1.1.1.211, 1.1.1.35). Catalysed by 3-hydroxyacyl-CoA dehydrogenase: hadh; enoyl-CoA hydratase / 3-hydroxyacyl-CoA dehydrogenase / 3,2-trans-enoyl-CoA isomerase: 121426262; enoyl-CoA hydratase / long-chain 3-hydroxyacyl-CoA dehydrogenase: hadha.
8) 3-Oxotetradecanoyl-CoA <=> Lauroyl-CoA + Acetyl-CoA. Lauroyl-CoA + Acetyl-CoA <=> CoA + 3-Oxotetradecanoyl-CoA (R03858, EC 2.3.1.16). Catalysed by acetyl-CoA acyltransferase 2: 121417419, 121417458; acetyl-CoA acyltransferase: hadhb; acetyl-CoA acyltransferase 1: 121425989.
9) Lauroyl-CoA => 2-trans-Dodecenoyl-CoA. Lauroyl-CoA + FAD <=> 2-trans-Dodecenoyl-CoA + FADH2 (R03857, EC 1.3.3.6, 1.3.8.7, 1.3.8.8). Catalysed by acyl-CoA oxidase: 121409265, 121409266, 121410280, acox1; acyl-CoA dehydrogenase: 121428480; long-chain-acyl-CoA dehydrogenase: 121410539, 121410832, 121412007.
10) 2-trans-Dodecenoyl-CoA <=> (S)-3-Hydroxydodecanoyl-CoA. (S)-3-Hydroxydodecanoyl-CoA <=> 2-trans-Dodecenoyl-CoA + H2O (R04170, EC 4.2.1.17). Catalysed by enoyl-CoA hydratase: echs1; enoyl-CoA hydratase / 3-hydroxyacyl-CoA dehydrogenase / 3,2-trans-enoyl-CoA isomerase: 121426262; enoyl-CoA hydratase / long-chain 3-hydroxyacyl-CoA dehydrogenase: hadha.
11) (S)-3-Hydroxydodecanoyl-CoA <=> 3-Oxododecanoyl-CoA. (S)-3-Hydroxydodecanoyl-CoA + NAD+ <=> 3-Oxododecanoyl-CoA + NADH + H+ (R04741, EC 1.1.1.211, 1.1.1.35). Catalysed by 3-hydroxyacyl-CoA dehydrogenase: hadh; enoyl-CoA hydratase / 3-hydroxyacyl-CoA dehydrogenase / 3,2-trans-enoyl-CoA isomerase: 121426262; enoyl-CoA hydratase / long-chain 3-hydroxyacyl-CoA dehydrogenase: hadha.
12) 3-Oxododecanoyl-CoA <=> Decanoyl-CoA + Acetyl-CoA. Decanoyl-CoA + Acetyl-CoA <=> CoA + 3-Oxododecanoyl-CoA (R04742, EC 2.3.1.16). Catalysed by acetyl-CoA acyltransferase 2: 121417419, 121417458; acetyl-CoA acyltransferase: hadhb; acetyl-CoA acyltransferase 1: 121425989.
13) Decanoyl-CoA => trans-Dec-2-enoyl-CoA. Decanoyl-CoA + FAD <=> trans-Dec-2-enoyl-CoA + FADH2 (R04754, EC 1.3.3.6, 1.3.8.7, 1.3.8.8). Catalysed by acyl-CoA oxidase: 121409265, 121409266, 121410280, acox1; acyl-CoA dehydrogenase: 121428480; long-chain-acyl-CoA dehydrogenase: 121410539, 121410832, 121412007.
14) trans-Dec-2-enoyl-CoA <=> (S)-Hydroxydecanoyl-CoA. (S)-Hydroxydecanoyl-CoA <=> trans-Dec-2-enoyl-CoA + H2O (R04744, EC 4.2.1.17). Catalysed by enoyl-CoA hydratase: echs1; enoyl-CoA hydratase / 3-hydroxyacyl-CoA dehydrogenase / 3,2-trans-enoyl-CoA isomerase: 121426262; enoyl-CoA hydratase / long-chain 3-hydroxyacyl-CoA dehydrogenase: hadha.
15) (S)-Hydroxydecanoyl-CoA <=> 3-Oxodecanoyl-CoA. (S)-Hydroxydecanoyl-CoA + NAD+ <=> 3-Oxodecanoyl-CoA + NADH + H+ (R04743, EC 1.1.1.211, 1.1.1.35). Catalysed by 3-hydroxyacyl-CoA dehydrogenase: hadh; enoyl-CoA hydratase / 3-hydroxyacyl-CoA dehydrogenase / 3,2-trans-enoyl-CoA isomerase: 121426262; enoyl-CoA hydratase / long-chain 3-hydroxyacyl-CoA dehydrogenase: hadha.
16) 3-Oxodecanoyl-CoA <=> Octanoyl-CoA + Acetyl-CoA. Octanoyl-CoA + Acetyl-CoA <=> CoA + 3-Oxodecanoyl-CoA (R03778, EC 2.3.1.16). Catalysed by acetyl-CoA acyltransferase 2: 121417419, 121417458; acetyl-CoA acyltransferase: hadhb; acetyl-CoA acyltransferase 1: 121425989.
17) Octanoyl-CoA => trans-Oct-2-enoyl-CoA. Octanoyl-CoA + FAD <=> trans-Oct-2-enoyl-CoA + FADH2 (R03777, EC 1.3.3.6, 1.3.8.7, 1.3.8.8). Catalysed by acyl-CoA oxidase: 121409265, 121409266, 121410280, acox1; acyl-CoA dehydrogenase: 121428480; long-chain-acyl-CoA dehydrogenase: 121410539, 121410832, 121412007.
18) trans-Oct-2-enoyl-CoA <=> (S)-3-Hydroxyoctanoyl-CoA. (S)-3-Hydroxyoctanoyl-CoA <=> trans-Oct-2-enoyl-CoA + H2O (R04746, EC 4.2.1.17). Catalysed by enoyl-CoA hydratase: echs1; enoyl-CoA hydratase / 3-hydroxyacyl-CoA dehydrogenase / 3,2-trans-enoyl-CoA isomerase: 121426262; enoyl-CoA hydratase / long-chain 3-hydroxyacyl-CoA dehydrogenase: hadha.
19) (S)-3-Hydroxyoctanoyl-CoA <=> 3-Oxooctanoyl-CoA. (S)-3-Hydroxyoctanoyl-CoA + NAD+ <=> 3-Oxooctanoyl-CoA + NADH + H+ (R04745, EC 1.1.1.211, 1.1.1.35). Catalysed by 3-hydroxyacyl-CoA dehydrogenase: hadh; enoyl-CoA hydratase / 3-hydroxyacyl-CoA dehydrogenase / 3,2-trans-enoyl-CoA isomerase: 121426262; enoyl-CoA hydratase / long-chain 3-hydroxyacyl-CoA dehydrogenase: hadha.
20) 3-Oxooctanoyl-CoA <=> Hexanoyl-CoA + Acetyl-CoA. Hexanoyl-CoA + Acetyl-CoA <=> CoA + 3-Oxooctanoyl-CoA (R04747, EC 2.3.1.16). Catalysed by acetyl-CoA acyltransferase 2: 121417419, 121417458; acetyl-CoA acyltransferase: hadhb; acetyl-CoA acyltransferase 1: 121425989.
21) Hexanoyl-CoA => trans-Hex-2-enoyl-CoA. Hexanoyl-CoA + FAD <=> trans-Hex-2-enoyl-CoA + FADH2 (R04751, EC 1.3.3.6, 1.3.8.1, 1.3.8.5, 1.3.8.7, 1.3.8.8). Catalysed by acyl-CoA oxidase: 121409265, 121409266, 121410280, acox1; butyryl-CoA dehydrogenase: acads (121408384); acyl-CoA dehydrogenase: 121428480; long-chain-acyl-CoA dehydrogenase: 121410539, 121410832, 121412007; short-chain 2-methylacyl-CoA dehydrogenase: acadsb (121425490).
22) trans-Hex-2-enoyl-CoA <=> (S)-Hydroxyhexanoyl-CoA. (S)-Hydroxyhexanoyl-CoA <=> trans-Hex-2-enoyl-CoA + H2O (R04749, EC 4.2.1.17). Catalysed by enoyl-CoA hydratase: echs1; enoyl-CoA hydratase / 3-hydroxyacyl-CoA dehydrogenase / 3,2-trans-enoyl-CoA isomerase: 121426262; enoyl-CoA hydratase / long-chain 3-hydroxyacyl-CoA dehydrogenase: hadha.
23) (S)-Hydroxyhexanoyl-CoA <=> 3-Oxohexanoyl-CoA. (S)-Hydroxyhexanoyl-CoA + NAD+ <=> 3-Oxohexanoyl-CoA + NADH + H+ (R04748, EC 1.1.1.211, 1.1.1.35). Catalysed by 3-hydroxyacyl-CoA dehydrogenase: hadh; enoyl-CoA hydratase / 3-hydroxyacyl-CoA dehydrogenase / 3,2-trans-enoyl-CoA isomerase: 121426262; enoyl-CoA hydratase / long-chain 3-hydroxyacyl-CoA dehydrogenase: hadha.
24) 3-Oxohexanoyl-CoA <=> Butanoyl-CoA + Acetyl-CoA. Acetyl-CoA + Butanoyl-CoA <=> CoA + 3-Oxohexanoyl-CoA (R01177, EC 2.3.1.16, 2.3.1.9). Catalysed by acetyl-CoA C-acetyltransferase: 121413338, 121413393, 121414258; acetyl-CoA acyltransferase 2: 121417419, 121417458; acetyl-CoA acyltransferase: hadhb; acetyl-CoA acyltransferase 1: 121425989.
25) Butanoyl-CoA <=> Crotonoyl-CoA. Butanoyl-CoA + FAD <=> FADH2 + Crotonoyl-CoA (R01175, EC 1.3.3.6, 1.3.8.1, 1.3.8.7). Catalysed by acyl-CoA oxidase: 121409265, 121409266, 121410280, acox1; butyryl-CoA dehydrogenase: acads; acyl-CoA dehydrogenase: 121428480; short-chain 2-methylacyl-CoA dehydrogenase: acadsb.
26) Crotonoyl-CoA <=> (S)-3-Hydroxybutanoyl-CoA. (S)-3-Hydroxybutanoyl-CoA <=> Crotonoyl-CoA + H2O (R03026, EC 4.2.1.17). Catalysed by enoyl-CoA hydratase: echs1; enoyl-CoA hydratase / 3-hydroxyacyl-CoA dehydrogenase / 3,2-trans-enoyl-CoA isomerase: 121426262; enoyl-CoA hydratase / long-chain 3-hydroxyacyl-CoA dehydrogenase: hadha.
27) (S)-3-Hydroxybutanoyl-CoA <=> Acetoacetyl-CoA. (S)-3-Hydroxybutanoyl-CoA + NAD+ <=> Acetoacetyl-CoA + NADH + H+ (R01975, EC 1.1.1.35). Catalysed by 3-hydroxyacyl-CoA dehydrogenase: hadh; enoyl-CoA hydratase / 3-hydroxyacyl-CoA dehydrogenase / 3,2-trans-enoyl-CoA isomerase: 121426262.
28) Acetoacetyl-CoA <=> Acetyl-CoA. 2 Acetyl-CoA <=> CoA + Acetoacetyl-CoA (R00238, EC 2.3.1.16, 2.3.1.9). Catalysed by acetyl-CoA C-acetyltransferase: 121413338, 121413393, 121414258; acetyl-CoA acyltransferase 2: 121417419, 121417458; acetyl-CoA acyltransferase: hadhb; acetyl-CoA acyltransferase 1: 121425989.

Fatty acid elongation in mitochondria (module M00085, complete in this genome):
1) Acyl-CoA + Acetyl-CoA => 3-Oxoacyl-CoA. Acyl-CoA + Acetyl-CoA <=> CoA + 3-Oxoacyl-CoA (R00391, EC 2.3.1.16). Catalysed by acetyl-CoA acyltransferase 2: 121417419, 121417458; acetyl-CoA acyltransferase: hadhb.
2) 3-Oxoacyl-CoA => (3S)-3-Hydroxyacyl-CoA. (3S)-3-Hydroxyacyl-CoA + NAD+ <=> 3-Oxoacyl-CoA + NADH + H+ (R01778, EC 1.1.1.211, 1.1.1.35). Catalysed by 3-hydroxyacyl-CoA dehydrogenase: hadh; enoyl-CoA hydratase / long-chain 3-hydroxyacyl-CoA dehydrogenase: hadha.
3) (3S)-3-Hydroxyacyl-CoA => trans-2,3-Dehydroacyl-CoA. (3S)-3-Hydroxyacyl-CoA <=> trans-2,3-Dehydroacyl-CoA + H2O (R02685, EC 4.2.1.17). Catalysed by enoyl-CoA hydratase: echs1; enoyl-CoA hydratase / long-chain 3-hydroxyacyl-CoA dehydrogenase: hadha.
4) trans-2,3-Dehydroacyl-CoA => Acyl-CoA. Acyl-CoA + NADP+ <=> trans-2,3-Dehydroacyl-CoA + NADPH + H+ (R07162, EC 1.3.1.38). Catalysed by mitochondrial enoyl-[acyl-carrier protein] reductase / trans-2-enoyl-CoA reductase: 121431338.
5) From the substrate of step 1: Butanoyl-CoA + Acetyl-CoA <=> 3-Oxohexanoyl-CoA. Reaction R01177 (121413338, 121413393, 121414258, 121417419, 121417458, hadhb, 121425989), as in step 24 of module M00087.
6) 3-Oxohexanoyl-CoA <=> (S)-Hydroxyhexanoyl-CoA. Reaction R04748 (hadh, 121426262, hadha), as in step 23 of module M00087.
7) (S)-Hydroxyhexanoyl-CoA <=> trans-Hex-2-enoyl-CoA. Reaction R04749 (echs1, 121426262, hadha), as in step 22 of module M00087.
8) trans-Hex-2-enoyl-CoA => Hexanoyl-CoA. trans-Hex-2-enoyl-CoA + NADPH + H+ <=> Hexanoyl-CoA + NADP+ (R06985, EC 1.3.1.38). Catalysed by mitochondrial enoyl-[acyl-carrier protein] reductase / trans-2-enoyl-CoA reductase: 121431338.
9) Hexanoyl-CoA + Acetyl-CoA <=> 3-Oxooctanoyl-CoA. Reaction R04747 (121417419, 121417458, hadhb, 121425989), as in step 20 of module M00087.
10) 3-Oxooctanoyl-CoA <=> (S)-3-Hydroxyoctanoyl-CoA. Reaction R04745 (hadh, 121426262, hadha), as in step 19 of module M00087.
11) (S)-3-Hydroxyoctanoyl-CoA <=> trans-Oct-2-enoyl-CoA. Reaction R04746 (echs1, 121426262, hadha), as in step 18 of module M00087.
12) trans-Oct-2-enoyl-CoA => Octanoyl-CoA. Octanoyl-CoA + NADP+ <=> trans-Oct-2-enoyl-CoA + NADPH + H+ (R03776, EC 1.3.1.38). Catalysed by mitochondrial enoyl-[acyl-carrier protein] reductase / trans-2-enoyl-CoA reductase: 121431338.
13) Octanoyl-CoA + Acetyl-CoA <=> 3-Oxodecanoyl-CoA. Reaction R03778 (121417419, 121417458, hadhb, 121425989), as in step 16 of module M00087.
14) 3-Oxodecanoyl-CoA <=> (S)-Hydroxydecanoyl-CoA. Reaction R04743 (hadh, 121426262, hadha), as in step 15 of module M00087.
15) (S)-Hydroxydecanoyl-CoA <=> trans-Dec-2-enoyl-CoA. Reaction R04744 (echs1, 121426262, hadha), as in step 14 of module M00087.
16) trans-Dec-2-enoyl-CoA => Decanoyl-CoA. Decanoyl-CoA + NADP+ <=> trans-Dec-2-enoyl-CoA + NADPH + H+ (R04753, EC 1.3.1.38). Catalysed by mitochondrial enoyl-[acyl-carrier protein] reductase / trans-2-enoyl-CoA reductase: 121431338.
17) Decanoyl-CoA + Acetyl-CoA <=> 3-Oxododecanoyl-CoA. Reaction R04742 (121417419, 121417458, hadhb, 121425989), as in step 12 of module M00087.
18) 3-Oxododecanoyl-CoA <=> (S)-3-Hydroxydodecanoyl-CoA. Reaction R04741 (hadh, 121426262, hadha), as in step 11 of module M00087.
19) (S)-3-Hydroxydodecanoyl-CoA <=> 2-trans-Dodecenoyl-CoA. Reaction R04170 (echs1, 121426262, hadha), as in step 10 of module M00087.
20) 2-trans-Dodecenoyl-CoA => Lauroyl-CoA. Lauroyl-CoA + NADP+ <=> 2-trans-Dodecenoyl-CoA + NADPH + H+ (R03856, EC 1.3.1.38). Catalysed by mitochondrial enoyl-[acyl-carrier protein] reductase / trans-2-enoyl-CoA reductase: 121431338.
21) Lauroyl-CoA + Acetyl-CoA <=> 3-Oxotetradecanoyl-CoA. Reaction R03858 (121417419, 121417458, hadhb, 121425989), as in step 8 of module M00087.
22) 3-Oxotetradecanoyl-CoA <=> (S)-3-Hydroxytetradecanoyl-CoA. Reaction R04739 (hadh, 121426262, hadha), as in step 7 of module M00087.
23) (S)-3-Hydroxytetradecanoyl-CoA <=> trans-Tetradec-2-enoyl-CoA. Reaction R04740 (echs1, 121426262, hadha), as in step 6 of module M00087.
24) trans-Tetradec-2-enoyl-CoA => Tetradecanoyl-CoA. Tetradecanoyl-CoA + NADP+ <=> trans-Tetradec-2-enoyl-CoA + NADPH + H+ (R03989, EC 1.3.1.38). Catalysed by mitochondrial enoyl-[acyl-carrier protein] reductase / trans-2-enoyl-CoA reductase: 121431338.
25) Tetradecanoyl-CoA + Acetyl-CoA <=> 3-Oxopalmitoyl-CoA. Reaction R03991 (121417419, 121417458, hadhb, 121425989), as in step 4 of module M00087.
26) 3-Oxopalmitoyl-CoA <=> (S)-3-Hydroxyhexadecanoyl-CoA. Reaction R04737 (hadh, 121426262, hadha), as in step 3 of module M00087.
27) (S)-3-Hydroxyhexadecanoyl-CoA <=> trans-Hexadec-2-enoyl-CoA. Reaction R04738 (echs1, 121426262, hadha), as in step 2 of module M00087.
28) trans-Hexadec-2-enoyl-CoA => Palmitoyl-CoA. Palmitoyl-CoA + NADP+ <=> trans-Hexadec-2-enoyl-CoA + NADPH + H+ (R01278, EC 1.3.1.38). Catalysed by mitochondrial enoyl-[acyl-carrier protein] reductase / trans-2-enoyl-CoA reductase: 121431338.

beta-Oxidation, peroxisome, VLCFA (module M00861, complete in this genome):
1) (6Z,9Z,12Z,15Z,18Z,21Z)-Tetracosahexaenoyl-CoA => (2E,6Z,9Z,12Z,15Z,18Z,21Z)-Tetracosaheptaenoyl-CoA. (6Z,9Z,12Z,15Z,18Z,21Z)-Tetracosahexaenoyl-CoA + Oxygen <=> (2E,6Z,9Z,12Z,15Z,18Z,21Z)-Tetracosaheptaenoyl-CoA + Hydrogen peroxide (R07934, EC 1.3.3.6). Catalysed by acyl-CoA oxidase: 121409265, 121409266, 121410280, acox1.
2) (2E,6Z,9Z,12Z,15Z,18Z,21Z)-Tetracosaheptaenoyl-CoA => (3R,6Z,9Z,12Z,15Z,18Z,21Z)-3-Hydroxytetracosahexaenoyl-CoA. (3R,6Z,9Z,12Z,15Z,18Z,21Z)-3-Hydroxytetracosahexaenoyl-CoA <=> (2E,6Z,9Z,12Z,15Z,18Z,21Z)-Tetracosaheptaenoyl-CoA + H2O (R07935, EC 4.2.1.119). Catalysed by (3R)-3-hydroxyacyl-CoA dehydrogenase / 3a,7a,12a-trihydroxy-5b-cholest-24-enoyl-CoA hydratase / enoyl-CoA hydratase 2: 121415898.
3) (3R,6Z,9Z,12Z,15Z,18Z,21Z)-3-Hydroxytetracosahexaenoyl-CoA => (6Z,9Z,12Z,15Z,18Z,21Z)-3-Oxotetracosahexaenoyl-CoA. (3R,6Z,9Z,12Z,15Z,18Z,21Z)-3-Hydroxytetracosahexaenoyl-CoA + NAD+ <=> (6Z,9Z,12Z,15Z,18Z,21Z)-3-Oxotetracosahexaenoyl-CoA + NADH + H+ (R07936, EC 1.1.1.-). Catalysed by (3R)-3-hydroxyacyl-CoA dehydrogenase / 3a,7a,12a-trihydroxy-5b-cholest-24-enoyl-CoA hydratase / enoyl-CoA hydratase 2: 121415898.
4) (6Z,9Z,12Z,15Z,18Z,21Z)-3-Oxotetracosahexaenoyl-CoA => (4Z,7Z,10Z,13Z,16Z,19Z)-Docosahexaenoyl-CoA. (4Z,7Z,10Z,13Z,16Z,19Z)-Docosahexaenoyl-CoA + Acetyl-CoA <=> CoA + (6Z,9Z,12Z,15Z,18Z,21Z)-3-Oxotetracosahexaenoyl-CoA (R07937, EC 2.3.1.16, 2.3.1.176). Catalysed by acetyl-CoA acyltransferase 1: 121425989; sterol carrier protein 2: 121423763.
5) New starting compound: (6Z,9Z,12Z,15Z,18Z)-Tetracosapentaenoyl-CoA => (2E,6Z,9Z,12Z,15Z,18Z)-Tetracosahexaenoyl-CoA. (6Z,9Z,12Z,15Z,18Z)-Tetracosapentaenoyl-CoA + Oxygen <=> (2E,6Z,9Z,12Z,15Z,18Z)-Tetracosahexaenoyl-CoA + Hydrogen peroxide (R07950, EC 1.3.3.6). Catalysed by acyl-CoA oxidase: 121409265, 121409266, 121410280, acox1.
6) (2E,6Z,9Z,12Z,15Z,18Z)-Tetracosahexaenoyl-CoA => (3R,6Z,9Z,12Z,15Z,18Z)-3-Hydroxytetracosapentaenoyl-CoA. (3R,6Z,9Z,12Z,15Z,18Z)-3-Hydroxytetracosapentaenoyl-CoA <=> (2E,6Z,9Z,12Z,15Z,18Z)-Tetracosahexaenoyl-CoA + H2O (R07951, EC 4.2.1.119). Catalysed by (3R)-3-hydroxyacyl-CoA dehydrogenase / 3a,7a,12a-trihydroxy-5b-cholest-24-enoyl-CoA hydratase / enoyl-CoA hydratase 2: 121415898.
7) (3R,6Z,9Z,12Z,15Z,18Z)-3-Hydroxytetracosapentaenoyl-CoA => (6Z,9Z,12Z,15Z,18Z)-3-Oxotetracosapentaenoyl-CoA. (3R,6Z,9Z,12Z,15Z,18Z)-3-Hydroxytetracosapentaenoyl-CoA + NAD+ <=> (6Z,9Z,12Z,15Z,18Z)-3-Oxotetracosapentaenoyl-CoA + NADH + H+ (R07952, EC 1.1.1.-). Catalysed by (3R)-3-hydroxyacyl-CoA dehydrogenase / 3a,7a,12a-trihydroxy-5b-cholest-24-enoyl-CoA hydratase / enoyl-CoA hydratase 2: 121415898.
8) (6Z,9Z,12Z,15Z,18Z)-3-Oxotetracosapentaenoyl-CoA => (4Z,7Z,10Z,13Z,16Z)-Docosapentaenoyl-CoA. (4Z,7Z,10Z,13Z,16Z)-Docosapentaenoyl-CoA + Acetyl-CoA <=> CoA + (6Z,9Z,12Z,15Z,18Z)-3-Oxotetracosapentaenoyl-CoA (R07953, EC 2.3.1.16, 2.3.1.176). Catalysed by acetyl-CoA acyltransferase 1: 121425989; sterol carrier protein 2: 121423763.

Fatty acid biosynthesis, initiation (module M00082, complete in this genome):
1) Acetyl-CoA => Malonyl-CoA. ATP + Acetyl-CoA + HCO3- <=> ADP + Orthophosphate + Malonyl-CoA (R00742, EC 6.4.1.2). Catalysed by acetyl-CoA carboxylase / biotin carboxylase 1: 121406051.
2) Malonyl-CoA => Malonyl-[acyl-carrier protein]. Malonyl-CoA + Acyl-carrier protein <=> CoA + Malonyl-[acyl-carrier protein] (R01626, EC 2.3.1.39, 2.3.1.85). Catalysed by [acyl-carrier-protein] S-malonyltransferase: mcat (121407948); fatty acid synthase, animal type: 121422288.
3) From the substrate of step 1: Acetyl-CoA => Acetyl-[acyl-carrier protein]. Acetyl-CoA + Acyl-carrier protein <=> CoA + Acetyl-[acyl-carrier protein] (R01624, EC 2.3.1.85). Catalysed by fatty acid synthase, animal type: 121422288.
4) Acetyl-[acyl-carrier protein] + Malonyl-[acyl-carrier protein] => Acetoacetyl-[acp]. Reaction R04355 (121422288, 121420406), as in step 1 of module M00083.

Further reactions:
  Hexadecanoic acid => Palmitoyl-CoA. ATP + Hexadecanoic acid + CoA <=> AMP + Palmitoyl-CoA + Diphosphate (R01280, EC 6.2.1.3). Catalysed by long-chain-fatty-acid---CoA ligase: 121431569, 121431590, 121431689, 121431735, 121431958, 121432045, 121432064; long-chain-fatty-acid---CoA ligase: 121416082, 121416189.
  Hexadecanoyl-[acp] => Hexadecanoic acid. Hexadecanoyl-[acp] + H2O <=> Acyl-carrier protein + Hexadecanoic acid (R01706, EC 2.3.1.85). Catalysed by fatty acid synthase, animal type: 121422288.
  Hexadecanoyl-[acp] => 3-Oxostearoyl-[acp]. Hexadecanoyl-[acp] + Malonyl-[acyl-carrier protein] <=> 3-Oxostearoyl-[acp] + Acyl-carrier protein + CO2 (R07762, EC 2.3.1.179, 2.3.1.199). Catalysed by 3-oxoacyl-[acyl-carrier-protein] synthase II: 121420406; elongation of very long chain fatty acids protein 6: 121406877, 121406894, 121412650, 121412651, 121412690, 121412815, 121412823, 121416581, 121423061, 121423437, 121428607, 121432261.
  Palmitoyl-CoA => Hexadecanoic acid. Palmitoyl-CoA + H2O <=> CoA + Hexadecanoic acid (R01274, EC 3.1.2.22). Catalysed by palmitoyl-protein thioesterase: ppt2 (121428653), ppt1 (121431247).
  Palmitoyl-CoA => 3-Oxostearoyl-CoA. Malonyl-CoA + Palmitoyl-CoA <=> 3-Oxostearoyl-CoA + CoA + CO2 (R07758, EC 2.3.1.199). Catalysed by elongation of very long chain fatty acids protein 6: 121406877, 121406894, 121412650, 121412651, 121412690, 121412815, 121412823, 121416581, 121423061, 121423437, 121428607, 121432261.
  3-Oxostearoyl-CoA => 3-Hydroxyoctadecanoyl-CoA. 3-Oxostearoyl-CoA + NADPH + H+ <=> 3-Hydroxyoctadecanoyl-CoA + NADP+ (R07759, EC 1.1.1.330). Catalysed by 17beta-estradiol 17-dehydrogenase / very-long-chain 3-oxoacyl-CoA reductase: 121416999.
  3-Hydroxyoctadecanoyl-CoA => (2E)-Octadecenoyl-CoA. 3-Hydroxyoctadecanoyl-CoA <=> (2E)-Octadecenoyl-CoA + H2O (R07760, EC 4.2.1.134). Catalysed by very-long-chain (3R)-3-hydroxyacyl-CoA dehydratase: 121415685, 121415811, 121418119, 121419452.
  (2E)-Octadecenoyl-CoA => Stearoyl-CoA. (2E)-Octadecenoyl-CoA + NADPH + H+ <=> Stearoyl-CoA + NADP+ (R07761, EC 1.3.1.93). Catalysed by very-long-chain enoyl-CoA reductase: 121423915.
  Links Stearoyl-CoA and Oleoyl-CoA. Stearoyl-CoA + 2 Ferrocytochrome b5 + Oxygen + 2 H+ <=> Oleoyl-CoA + 2 Ferricytochrome b5 + 2 H2O (R02222, EC 1.14.19.1). Catalysed by stearoyl-CoA desaturase (Delta-9 desaturase): 121431731.
  Linoleoyl-CoA => gamma-Linolenoyl-CoA. Linoleoyl-CoA + 2 Ferrocytochrome b5 + Oxygen + 2 H+ <=> gamma-Linolenoyl-CoA + 2 Ferricytochrome b5 + 2 H2O (R03814, EC 1.14.19.3). Catalysed by acyl-CoA 6-desaturase (Delta-6 desaturase): 121410972, 121418389, 121419865, 121432073.
  (9Z,12Z,15Z)-Octadecatrienoyl-CoA => (6Z,9Z,12Z,15Z)-Octadecatetraenoyl-CoA. (9Z,12Z,15Z)-Octadecatrienoyl-CoA + 2 Ferrocytochrome b5 + Oxygen + 2 H+ <=> (6Z,9Z,12Z,15Z)-Octadecatetraenoyl-CoA + 2 Ferricytochrome b5 + 2 H2O (R07933, EC 1.14.19.3). Catalysed by acyl-CoA 6-desaturase (Delta-6 desaturase): 121410972, 121418389, 121419865, 121432073.
  Oleoyl-CoA => (6Z,9Z)-Octadecadienoyl-CoA. Oleoyl-CoA + 2 Ferrocytochrome b5 + Oxygen + 2 H+ <=> (6Z,9Z)-Octadecadienoyl-CoA + 2 Ferricytochrome b5 + 2 H2O (R12167, EC 1.14.19.3). Catalysed by acyl-CoA 6-desaturase (Delta-6 desaturase): 121410972, 121418389, 121419865, 121432073.
  L-Palmitoylcarnitine => Palmitoyl-CoA. Palmitoyl-CoA + L-Carnitine <=> CoA + L-Palmitoylcarnitine (R01923, EC 2.3.1.21). Catalysed by carnitine O-palmitoyltransferase 1, liver isoform: 121406057, 121411418; carnitine O-palmitoyltransferase 2: cpt2 (121411884).
  (9Z,12Z,15Z,18Z,21Z)-Tetracosapentaenoyl-CoA => (6Z,9Z,12Z,15Z,18Z,21Z)-Tetracosahexaenoyl-CoA. (9Z,12Z,15Z,18Z,21Z)-Tetracosapentaenoyl-CoA + 2 Ferrocytochrome b5 + Oxygen + 2 H+ <=> (6Z,9Z,12Z,15Z,18Z,21Z)-Tetracosahexaenoyl-CoA + 2 Ferricytochrome b5 + 2 H2O (R11110, EC 1.14.19.3). Catalysed by acyl-CoA 6-desaturase (Delta-6 desaturase): 121410972, 121418389, 121419865, 121432073.
  (9Z,12Z,15Z,18Z)-Tetracosatetraenoyl-CoA => (6Z,9Z,12Z,15Z,18Z)-Tetracosapentaenoyl-CoA. (9Z,12Z,15Z,18Z)-Tetracosatetraenoyl-CoA + 2 Ferrocytochrome b5 + Oxygen + 2 H+ <=> (6Z,9Z,12Z,15Z,18Z)-Tetracosapentaenoyl-CoA + 2 Ferricytochrome b5 + 2 H2O (R11111, EC 1.14.19.3). Catalysed by acyl-CoA 6-desaturase (Delta-6 desaturase): 121410972, 121418389, 121419865, 121432073.
  Icosenoyl-CoA => (8Z,11Z)-Icosadienoyl-CoA. Icosenoyl-CoA + 2 Ferrocytochrome b5 + Oxygen + 2 H+ <=> (8Z,11Z)-Icosadienoyl-CoA + 2 Ferricytochrome b5 + 2 H2O (R12168, EC 1.14.19.3). Catalysed by acyl-CoA 6-desaturase (Delta-6 desaturase): 121410972, 121418389, 121419865, 121432073.
  (11Z,14Z,17Z)-Icosatrienoyl-CoA => (8Z,11Z,14Z,17Z)-Icosatetraenoyl-CoA. (11Z,14Z,17Z)-Icosatrienoyl-CoA + 2 Ferrocytochrome b5 + Oxygen + 2 H+ <=> (8Z,11Z,14Z,17Z)-Icosatetraenoyl-CoA + 2 Ferricytochrome b5 + 2 H2O (R12170, EC 1.14.19.3). Catalysed by acyl-CoA 6-desaturase (Delta-6 desaturase): 121410972, 121418389, 121419865, 121432073.
  (11Z,14Z)-Icosadienoyl-CoA => 8,11,14-Eicosatrienoyl-CoA. (11Z,14Z)-Icosadienoyl-CoA + 2 Ferrocytochrome b5 + Oxygen + 2 H+ <=> 8,11,14-Eicosatrienoyl-CoA + 2 Ferricytochrome b5 + 2 H2O (R12171, EC 1.14.19.3). Catalysed by acyl-CoA 6-desaturase (Delta-6 desaturase): 121410972, 121418389, 121419865, 121432073.
  Malonate => Malonyl-CoA. ATP + Malonate + CoA <=> AMP + Diphosphate + Malonyl-CoA (R12300, EC 6.2.1.76, 6.2.1.-). Catalysed by malonyl-CoA/methylmalonyl-CoA synthetase: acsf3 (121408308).

Other genes on the map:
  121431828: elongation of very long chain fatty acids protein 5-like [K10244; EC 2.3.1.199]
  121415013: elongation of very long chain fatty acids protein 7-like isoform X1 [K10249; EC 2.3.1.199]
  121421465: elongation of very long chain fatty acids protein 4-like [K10249; EC 2.3.1.199]
  elovl4 (121421500): elongation of very long chain fatty acids protein 4-like [K10249; EC 2.3.1.199]
  121424511: elongation of very long chain fatty acids protein 4-like [K10249; EC 2.3.1.199]
  121431886: elongation of very long chain fatty acids protein 5-like [K10249; EC 2.3.1.199]
  121423827: elongation of very long chain fatty acids protein 7-like isoform X1 [K10250; EC 2.3.1.199]
  hsd17b8 (121429064): estradiol 17-beta-dehydrogenase 8-like [K13370; EC 1.1.1.62, 1.1.1.239]

Modules complete in this genome:
  beta-Oxidation, acyl-CoA synthesis (M00086)
  Fatty acid elongation in endoplasmic reticulum (M00415)
  Fatty acid biosynthesis, initiation (M00082)
  Fatty acid biosynthesis, elongation (M00083)
  Fatty acid elongation in mitochondria (M00085)
  beta-Oxidation (M00087)
  beta-Oxidation, peroxisome, VLCFA (M00861)
